Xylene degradation - Mycobacterium tuberculosis RGTB423
KEGG pathway mti00622
Organism: Mycobacterium tuberculosis RGTB423 (Prokaryotes > Bacteria > Actinomycetota > Mycobacterium)
Derived from the reference map by orthology, which does not show that the pathway is active here.
Only part of this genome's gene assignments is listed here.
Class: Metabolism > Xenobiotics biodegradation and metabolism

Reactions
2-Hydroxy-2,4-pentadienoate => 4-Hydroxy-2-oxopentanoate. 2-Hydroxy-2,4-pentadienoate + H2O <=> 4-Hydroxy-2-oxopentanoate (R02601, EC 4.2.1.80). Catalysed by 2-keto-4-pentenoate hydratase: MRGA423_22340.
Acetaldehyde <=> Acetyl-CoA. Acetaldehyde + CoA + NAD+ <=> Acetyl-CoA + NADH + H+ (R00228, EC 1.2.1.10). Catalysed by acetaldehyde dehydrogenase: MRGA423_22335.
